Streptomycin biosynthesis in Bacillus amyloliquefaciens XH7
Subsystem of Path2Models BMID000000140388, a genome-scale metabolic model of Bacillus amyloliquefaciens XH7. It holds 8 reactions and 9 genes.
The model assigns no subsystems; reactions are grouped by the KEGG pathway of their KEGG reaction, so a group may be only a fragment of its pathway. Arrows are two-way because the pipeline did not curate directions.

1. ATP:D-glucose 6-phosphotransferase (MNXR2720_i), EC 2.7.1.1, 2.7.1.2
   H(+) + beta-D-glucose 6-phosphate(2-) + ADP ⇌ ATP + D-glucopyranose  (intracellular)
   Genes: BAXH7_02606

2. 1D-myo-Inositol 3-phosphate phosphohydrolase (MNXR3546_i), EC 3.1.3.25
   H2O + 1D-myo-inositol 3-phosphate(2-) ⇌ myo-inositol + phosphate  (intracellular)
   Genes: BAXH7_00163 or BAXH7_01998

3. myo-Inositol:NAD+ 2-oxidoreductase (MNXR3109_i), EC 1.1.1.18
   H(+) + NADH(2-) + 2,4,6/3,5-pentahydroxycyclohexanone ⇌ myo-inositol + NAD(+)  (intracellular)
   Genes: BAXH7_04103

4. dTDP-6-deoxy-L-talose:NADP+ 4-oxidoreductase (MNXR19172_i), EC 1.1.1.133, 1.1.1.134
   H(+) + dTDP-4-dehydro-6-deoxy-L-mannose(2-) + NADPH ⇌ NADP(+) + dTDP-6-deoxy-beta-L-mannose  (intracellular)
   Genes: BAXH7_03920

5. dTDP-4-dehydro-6-deoxy-D-glucose 3,5-epimerase (MNXR20325_i), EC 5.1.3.13
   dTDP-4-dehydro-6-deoxy-L-mannose(2-) ⇌ dTDP-4-dehydro-6-deoxy-alpha-D-glucose  (intracellular)
   Genes: BAXH7_03919

6. dTDPglucose 4,6-hydro-lyase (MNXR5009_i), EC 4.2.1.46
   H2O + dTDP-4-dehydro-6-deoxy-alpha-D-glucose ⇌ dTDP-alpha-D-glucose  (intracellular)
   Genes: BAXH7_03921

7. dTTP:alpha-D-glucose-1-phosphate thymidylyltransferase (MNXR31449_i), EC 2.7.7.24, 2.7.7.33
   H(+) + diphosphate(3-) + dTDP-alpha-D-glucose ⇌ H(+) + dTTP(3-) + alpha-D-glucose 1-phosphate(2-)  (intracellular)
   Genes: BAXH7_03922

8. alpha-D-Glucose 1-phosphate 1,6-phosphomutase (MNXR53829_i), EC 5.4.2.2, 5.4.2.5
   beta-D-glucose 6-phosphate(2-) ⇌ alpha-D-glucose 1-phosphate(2-)  (intracellular)
   Genes: BAXH7_00907

Genes: BAXH7_02606, BAXH7_00163, BAXH7_01998, BAXH7_03920, BAXH7_03919, BAXH7_03921, BAXH7_03922, BAXH7_00907, BAXH7_04103